# Riboflavin metabolism - Enterobacter sp. HK169
KEGG pathway enhk00740
Organism: Enterobacter sp. HK169 (Prokaryotes > Bacteria > Enterobacteria > Enterobacter)
Derived from the reference map by orthology, which does not show that the pathway is active here.
Only part of this genome's gene assignments is listed here.
Class: Metabolism > Metabolism of cofactors and vitamins

Riboflavin biosynthesis, plants and bacteria, GTP => riboflavin/FMN/FAD (module M00125, partly present)
1) GTP => 2,5-Diamino-6-(5-phospho-D-ribosylamino)pyrimidin-4(3H)-one. GTP + 4 H2O <=> Formate + 2,5-Diamino-6-(5-phospho-D-ribosylamino)pyrimidin-4(3H)-one + 2 Orthophosphate (R00425, EC 3.5.4.25). Catalysed by GTP cyclohydrolase II: ribA (EnteroDNA1_00860).
2) 2,5-Diamino-6-(5-phospho-D-ribosylamino)pyrimidin-4(3H)-one => 5-Amino-6-(5'-phosphoribosylamino)uracil. 2,5-Diamino-6-(5-phospho-D-ribosylamino)pyrimidin-4(3H)-one + H2O <=> 5-Amino-6-(5'-phosphoribosylamino)uracil + Ammonia (R03459, EC 3.5.4.26). Catalysed by diaminohydroxyphosphoribosylaminopyrimidine deaminase / 5-amino-6-(5-phosphoribosylamino)uracil reductase: ribD (EnteroDNA1_03716).
3) 5-Amino-6-(5'-phosphoribosylamino)uracil => 5-Amino-6-(5'-phospho-D-ribitylamino)uracil. 5-Amino-6-(5'-phospho-D-ribitylamino)uracil + NADP+ <=> 5-Amino-6-(5'-phosphoribosylamino)uracil + NADPH + H+ (R03458, EC 1.1.1.193). Catalysed by diaminohydroxyphosphoribosylaminopyrimidine deaminase / 5-amino-6-(5-phosphoribosylamino)uracil reductase: ribD.
4) 5-Amino-6-(5'-phospho-D-ribitylamino)uracil => 5-Amino-6-(1-D-ribitylamino)uracil. 5-Amino-6-(5'-phospho-D-ribitylamino)uracil + H2O <=> 5-Amino-6-(1-D-ribitylamino)uracil + Orthophosphate (R07280, EC 3.1.3.104). Catalysed by FMN hydrolase / 5-amino-6-(5-phospho-D-ribitylamino)uracil phosphatase: yigB (EnteroDNA1_02590).
5) New starting compound: D-Ribulose 5-phosphate => L-3,4-Dihydroxybutan-2-one 4-phosphate. D-Ribulose 5-phosphate <=> L-3,4-Dihydroxybutan-2-one 4-phosphate + Formate (R07281, EC 4.1.99.12). Catalysed by 3,4-dihydroxy 2-butanone 4-phosphate synthase: ribB (EnteroDNA1_02118).
6) 5-Amino-6-(1-D-ribitylamino)uracil + L-3,4-Dihydroxybutan-2-one 4-phosphate => 6,7-Dimethyl-8-(D-ribityl)lumazine. 5-Amino-6-(1-D-ribitylamino)uracil + L-3,4-Dihydroxybutan-2-one 4-phosphate <=> 6,7-Dimethyl-8-(D-ribityl)lumazine + 2 H2O + Orthophosphate (R04457, EC 2.5.1.78). Catalysed by 6,7-dimethyl-8-ribityllumazine synthase: ribE (EnteroDNA1_03717).
7) 6,7-Dimethyl-8-(D-ribityl)lumazine => Riboflavin. 2 6,7-Dimethyl-8-(D-ribityl)lumazine <=> Riboflavin + 5-Amino-6-(1-D-ribitylamino)uracil (R00066, EC 2.5.1.9). Catalysed by riboflavin synthase: ribC (EnteroDNA1_00308).
8) Riboflavin => FMN. Reaction R00549.
9) FMN => FAD. Reaction R00161.

Further reactions
* FMN => Riboflavin. FMN + H2O <=> Riboflavin + Orthophosphate (R00548, EC 3.1.3.102, 3.1.3.2). Catalysed by acid phosphatase (class B): aphA (EnteroDNA1_03085); FMN hydrolase / 5-amino-6-(5-phospho-D-ribitylamino)uracil phosphatase: yigB.
* Riboflavin => Reduced riboflavin. Reduced riboflavin + NADP+ <=> Riboflavin + NADPH + H+ (R05707, EC 1.5.1.41). Catalysed by NAD(P)H-flavin reductase: fre (EnteroDNA1_02564).
* FMN => Reduced FMN. Reduced FMN + NAD+ <=> FMN + NADH + H+ (R05705, EC 1.5.1.36, 1.5.1.41). Catalysed by flavin reductase (NADH): hpaC (EnteroDNA1_03359); NAD(P)H-flavin reductase: fre.
* Dimethylallyl phosphate + Reduced FMN => Prenylated FMNH2. Dimethylallyl phosphate + Reduced FMN <=> Prenylated FMNH2 + Orthophosphate (R11225, EC 2.5.1.129). Catalysed by flavin prenyltransferase: ubiX (EnteroDNA1_01497).
* Riboflavin => Reduced riboflavin. Reduced riboflavin + NAD+ <=> Riboflavin + NADH + H+ (R09750, EC 1.5.1.36, 1.5.1.41). Catalysed by flavin reductase (NADH): hpaC; NAD(P)H-flavin reductase: fre.
* FAD => FADH2. FADH2 + NAD+ <=> FAD + NADH + H+ (R09748, EC 1.5.1.36). Catalysed by flavin reductase (NADH): hpaC.
* Dimethylallyl diphosphate => Dimethylallyl phosphate. Dimethylallyl diphosphate + H2O <=> Dimethylallyl phosphate + Orthophosphate (R12896, EC 3.6.1.-). Catalysed by ADP-ribose diphosphatase: nudF (EnteroDNA1_02112); phosphatase NudJ: nudJ (EnteroDNA1_00171).
* Prenol => Dimethylallyl phosphate. Prenol + ATP <=> Dimethylallyl phosphate + ADP (R12897, EC 2.7.1.-). Catalysed by hydroxyethylthiazole kinase: thiM (EnteroDNA1_01340).
